One subsystem of AGORA2 Helicobacter pylori Hp H 28, a genome-scale metabolic model of Helicobacter pylori Hp H 28, version 2.01: 8 reactions and 5 genes.
Reactions are grouped by the subsystem they have in other AGORA2 strains.

- L-3-Cyanoalanine + L-glutamate + proton ⇌ gamma-Glutamyl-beta-cyanoalanine + Water in the cytoplasm. (5-Glutamyl)-peptide:amino-acid 5-glutamyltransferase (EC 2.3.2.2), encoded by AYS28_RS06550. MetaNetX MNXR74185.
- L-3-Cyanoalanine + L-glutamate + 2 proton → gamma-Glutamyl-3-aminopropiononitrile + Carbon dioxide + Water in the cytoplasm. (5-Glutamyl)-peptide:amino-acid 5-glutamyltransferase (EC 2.3.2.2), encoded by AYS28_RS06550. MetaNetX MNXR79647.
- L-cysteinylglycine + Water → L-cysteine + Glycine in the cytoplasm. Alanyl Aminopeptidase (Cys-Gly) (EC 3.4.11.1, 3.4.11.2, 3.4.11.23, 3.4.13.-, 3.4.13.18), encoded by AYS28_RS06960 or AYS28_RS03305. Rhea 28786; KEGG R00899; MetaNetX MNXR95828.
- ATP + L-cysteine + L-glutamate → ADP + gamma-L-Glutamyl-L-cysteine + proton + hydrogenphosphate in the cytoplasm. Gamma-Glutamylcysteine Synthetase (EC 6.3.2.2), no gene assigned. Rhea 13288; KEGG R00894; MetaNetX MNXR100074.
- ATP + gamma-L-Glutamyl-L-cysteine + Glycine → ADP + Reduced glutathione + proton + hydrogenphosphate in the cytoplasm. Glutathione Synthetase (EC 6.3.2.3), no gene assigned. Rhea 13560; KEGG R00497; MetaNetX MNXR100450.
- (gamma-Glutamylcysteine)n-glycine + Reduced glutathione ⇌ [Glu(-Cys)]n+1-Gly + Glycine in the cytoplasm. Glutathione:poly(4-glutamyl-cysteinyl)glycine 4-glutamylcysteinyltransferase, encoded by WP_001254537.1.
- L-cysteinylglycine + L-glutamate → Reduced glutathione + Water in the cytoplasm. Gamma-glutamyltransferase (EC 2.3.2.2), encoded by AYS28_RS06550. MetaNetX MNXR31648.
- N1,N8-Bis(glutathionyl)spermidine + Hydroperoxide ⇌ Water + ROH + Trypanothione disulfide in the cytoplasm. trypanothione:hydroperoxide oxidoreductase, encoded by WP_000412957.1.

Subsystem: Glutathione metabolism